Purine metabolism in Neisseria sicca
Subsystem of 490.259 (emmamglass/ProbioticsAndWomensHealth), a genome-scale metabolic model of Neisseria sicca. It holds 67 reactions and 75 genes.
The model file names no subsystems; reactions are grouped by the subsystem or pathway that their identifiers have in BiGG, VMH, KEGG or MetaCyc, so a group may be only a fragment of its pathway.
Identifiers like nsi:A6J88_07200 are KEGG genes, often of other species, which seem to stand in for this genome's matching genes.

reaction | equation | compartment | EC | gene rule | PMID
rxn03039_c: 1-(5'-Phosphoribosyl)-5-Amino-4-Imidazolecarboxamide:Pyrophosphate Phosphoribosyltransferase | 5-Amino-4-imidazolecarboxyamide + PRPP => AICAR + PPi + H+ | cytosol | 2.4.2.7 | nsi:A6J88_07200 or syf:Synpcc7942_2454 | -
rxn35698_c: 6-N-(1,2-Dicarboxyethyl)Amp Amp-Lyase | SAICAR <=> Fumarate + AICAR | cytosol | 4.3.2.2 | bhm:D558_2621 or nsi:A6J88_02930 | -
rxn27708_c: 6-N-(1,2-dicarboxyethyl)AMP AMP-lyase | Adenylosuccinate <=> AMP + Fumarate | cytosol | 4.3.2.2 | bhm:D558_2621 or nsi:A6J88_02930 | -
rxn27692_c: 10-Formyltetrahydrofolate:5'-phosphoribosyl-5-amino-4- | 10-Formyltetrahydrofolate + AICAR <=> FAICAR + Tetrahydrofolate | cytosol | 2.1.2.3 | nmj:NM96_00100 | -
rxn32750_c: Phosphoribosylglycinamide Formyltransferase | 10-Formyltetrahydrofolate + GAR <=> H+ + Tetrahydrofolate + N-Formyl-GAR | cytosol | 2.1.2.2 | nsi:A6J88_11675 | -
rxn32174_c: Phosphoribosylformylglycinamidine Synthase | H2O + ATP + L-Glutamine + N-Formyl-GAR => ADP + Phosphate + L-Glutamate + H+ + 5'-Phosphoribosylformylglycinamidine | cytosol | 6.3.5.3 | nsf:FAH66_03800 | -
rxn32851_c: Phosphoribosylformylglycinamidine Cyclo-Ligase | 5'-Phosphoribosylformylglycinamidine + ATP <=> AIR + ADP + Phosphate + H+ | cytosol | 6.3.3.1 | nsi:A6J88_08275 | -
rxn05114_c: 5-Amino-1-(5-Phospho-D-Ribosyl)Imidazole:Carbon-Dioxide Ligase (Adp-Forming) | ATP + H2CO3 + AIR => 5-phosphoribosyl-5-carboxyaminoimidazole + ADP + Phosphate + 2 H+ | cytosol | 6.3.4.18 | nsi:A6J88_09420 | -
rxn30710_c: IMP 1,2-hydrolase (decyclizing) | FAICAR => H2O + IMP | cytosol | 2.1.2.3, 3.5.4.10 | nmj:NM96_00100 | -
rxn30907_c: 5'-AMP nucleotidase | H2O + IMP <=> Inosine + Phosphate | cytosol | 3.1.3.5, 3.1.3.99 | nsi:A6J88_08215 or yre:HEC60_21095 or nsi:A6J88_11770 or bana:BARAN1_0251 or mdv:C5Q96_06450 | -
rxn37600_c: Inosinase | H2O + Inosine <=> HYXN + beta-D-Ribofuranose | cytosol | 3.2.2.1, 3.2.2.2 | nsi:A6J88_11710 | -
rxn00926_c: Adenine aminohydrolase | H2O + H+ + Adenine <=> NH3 + HYXN | cytosol | 3.5.4.2 | acin:CBP34_04590 or nmj:NM96_03510 | -
rxn32969_c: Hypoxanthine Phosphoribosyltransferase | PRPP + HYXN => PPi + H+ + IMP | cytosol | 2.4.2.8 | nsi:A6J88_00350 | -
rxn27944_c: IMP dehydrogenase | H2O + NAD + IMP <=> NADH + H+ + XMP | cytosol | 1.1.1.205 | ftu:FTT_1317c or nsi:A6J88_10245 | -
rxn33762_c: Xanthosine 5'-Phosphate Phosphohydrolase | H2O + XMP => Xanthosine + Phosphate | cytosol | 3.1.3.5 | nsi:A6J88_08215 or yre:HEC60_21095 or nsi:A6J88_11770 or bana:BARAN1_0251 or mdv:C5Q96_06450 | -
rxn32246_c: RXN0-363 | H2O + Xanthosine <=> XAN + D-Ribose | cytosol | 3.2.2.1, 3.2.2.8 | nsi:A6J88_11710 | -
rxn33365_c: Xmp:Pyrophosphate Phosphoribosyltransferase | PRPP + XAN => PPi + H+ + XMP | cytosol | 2.4.2.22, 2.4.2.8 | nsi:A6J88_00350 or smd:Smed_1386 | -
rxn27919_c: Gmp Synthetase | ATP + NH3 + XMP => PPi + AMP + 3 H+ + GMP | cytosol | 6.3.4.1, 6.3.5.2 | nel:NELON_06630 or lsz:JCM16776_0247 | -
rxn32176_c: Guanylate Kinase | ATP + H+ + GMP <=> GDP + ADP | cytosol | 2.7.4.8 | pje:CRM71_01200 or nsi:A6J88_07195 or btg:BTB_502p06140 | -
rxn30908_c: 5'-AMP nucleotidase | H2O + GMP <=> Guanosine + Phosphate | cytosol | 3.1.3.5 | nsi:A6J88_08215 or yre:HEC60_21095 or nsi:A6J88_11770 or bana:BARAN1_0251 or mdv:C5Q96_06450 | -
rxn15229_c: Guanosine ribohydrolase | H2O + Guanosine <=> Guanine + beta-D-Ribofuranose | cytosol | 3.2.2.1 | nsi:A6J88_11710 | -
rxn32386_c: Diphosphate 5-Phospho-Alpha-D-Ribosyltransferase | Guanine + PRPP => GMP + PPi + H+ | cytosol | 2.4.2.22, 2.4.2.7, 2.4.2.8 | nsi:A6J88_07200 or nsi:A6J88_00350 or smd:Smed_1386 or syf:Synpcc7942_2454 | -
rxn37586_c: N-Ribosyladenine Ribohydrolase | H2O + Adenosine <=> Adenine + beta-D-Ribofuranose | cytosol | 3.2.2.1, 3.2.2.7 | nsi:A6J88_11710 | -
rxn38024_c: ADENPRIBOSYLTRAN-RXN | PRPP + Adenine => PPi + AMP + H+ | cytosol | 2.4.2.7, 2.4.2.8 | nsi:A6J88_07200 or nsi:A6J88_00350 or syf:Synpcc7942_2454 | -
rxn15018_c: Amp Phosphoribohydrolase | H2O + AMP <=> alpha-D-Ribose 5-phosphate + Adenine | cytosol | 3.2.2.4 | ege:EM595_2836 | -
rxn38134_c: GMP synthase | H2O + ATP + L-Glutamine + XMP => PPi + AMP + L-Glutamate + 3 H+ + GMP | cytosol | 6.3.5.2 | nel:NELON_06630 or lsz:JCM16776_0247 | -
rxn27686_c: ADENYLOSUCCINATE-SYNTHASE-RXN | GTP + L-Aspartate + IMP => Phosphate + GDP + 2 H+ + Adenylosuccinate | cytosol | 6.3.4.4 | nmj:NM96_04070 | -
rxn33490_c: Sulfate Adenylyltransferase | APS + PPi => Sulfate + ATP | cytosol | 2.7.7.4 | sno:Snov_3279 or nmj:NM96_05725 or pmob:HG718_01310 or mee:DA075_27050 or brk:CWS35_01960 or rpa:RPA0753 or nsi:A6J88_07320 or taz:TREAZ_1731 or lug:FPZ22_04235 | -
rxn27688_c: Adenylylsulfate Kinase | ATP + APS <=> 3-phosphoadenylylsulfate + ADP + H+ | cytosol | 2.7.1.25 | sno:Snov_3279 or pmob:HG718_01310 or brk:CWS35_01960 or rpa:RPA0753 or taz:TREAZ_1731 or lug:FPZ22_04235 | -
rxn01962_c: XTP pyrophosphohydrolase | XTP + H2O => XMP + PPi + 2 H+ | cytosol | 3.6.1.-, 3.6.1.19, 3.6.1.66 | gct:GC56T3_0826 or nmj:NM96_07085 | -
rxn33568_c: GTP diphosphohydrolase (diphosphate-forming) | GTP + H2O => PPi + 2 H+ + GMP | cytosol | 3.6.1.19, 3.6.1.8 | gct:GC56T3_0826 or nmj:NM96_07085 | -
rxn35429_c: Adenylate Cyclase, Nucleus | ATP => cAMP + PPi + H+ | cytosol | 4.6.1.1 | fre:Franean1_6440 or oac:Oscil6304_5106 or metu:GNH96_15220 or lfs:HFV01_24045 or ter:Tery_3412 or nsi:A6J88_03320 or meso:BSQ44_06400 or pser:ABRG53_0221 | -
rxn35443_c: Guanylate Cyclase, Nucleus | GTP => cGMP + PPi + H+ | cytosol | 4.6.1.1, 4.6.1.2 | fre:Franean1_6440 or oac:Oscil6304_5106 or metu:GNH96_15220 or lfs:HFV01_24045 or ter:Tery_3412 or nsi:A6J88_03320 or meso:BSQ44_06400 or pser:ABRG53_0221 | -
rxn31973_c: 5'-Nucleotidase | H2O + AMP => Adenosine + Phosphate | cytosol | 3.1.3.5 | nsi:A6J88_08215 or yre:HEC60_21095 or nsi:A6J88_11770 or bana:BARAN1_0251 or mdv:C5Q96_06450 | -
rxn33474_c: 2'-Deoxyadenosine 5'-monophosphate phosphohydrolase | dAMP + H2O => Deoxyadenosine + Phosphate | cytosol | 3.1.3.5 | nsi:A6J88_08215 or yre:HEC60_21095 or nsi:A6J88_11770 or bana:BARAN1_0251 or mdv:C5Q96_06450 | -
rxn28100_c: Glutamine Ribosylpyrophosphate 5-Phosphate Amidotransferase | H2O + L-Glutamine + PRPP => 5-Phosphoribosylamine + PPi + L-Glutamate + H+ | cytosol | 2.4.2.14 | nsi:A6J88_06640 | -
rxn27916_c: Phosphoribosylglycinamide Synthetase | ATP + Glycine + 5-Phosphoribosylamine => ADP + Phosphate + H+ + GAR | cytosol | 6.3.4.13 | nsi:A6J88_03105 | -
rxn05115_c: 5-carboxyamino-1-(5-phospho-D-ribosyl)imidazole carboxymutase | 5'-Phosphoribosyl-4-carboxy-5-aminoimidazole => H+ + 5-phosphoribosyl-5-carboxyaminoimidazole | cytosol | 5.4.99.18 | nmj:NM96_04595 | -
rxn33193_c: Gtp Diphosphokinase | ATP + GTP <=> AMP + 2 H+ + Guanosine 5'-triphosphate,3'-diphosphate | cytosol | 2.7.6.5 | nsi:A6J88_07185 or nmn:NMCC_1648 or nmj:NM96_08420 | -
rxn33412_c: Guanosine-5'-Triphosphate,3'-Diphosphate Pyrophosphatase | Guanosine 5'-triphosphate,3'-diphosphate + H2O => Guanosine 3',5'-bis(diphosphate) + Phosphate + H+ | cytosol | 3.6.1.11, 3.6.1.40 | nsi:A6J88_08990 or tid:Thein_0147 or tav:G4V39_10830 | -
rxn33062_c: Guanosine-3',5'-bis(diphosphate) 3'-pyrophosphohydrolase | H2O + Guanosine 3',5'-bis(diphosphate) => PPi + GDP | cytosol | 3.1.7.2 | nsi:A6J88_07185 | -
rxn38233_c: 3.6.4.9-RXN | H2O + ATP => ADP + Phosphate + H+ | cytosol | 3.6.1.15, 3.6.1.3, 3.6.1.5 | nsi:A6J88_10410 or dra:DR_2453 or gps:C427_1952 or nmj:NM96_03855 or ssg:Selsp_1416 | -
rxn35431_c: APS:ATP adenylyltransferase | ATP + APS => AppppA + Sulfate + H+ | cytosol | 2.7.7.53 | pfi:PFC_04760 | -
rxn35438_c: Bis(5'-Nucleosyl)-Tetraphosphatase (Symmetrical) | H2O + AppppA <=> 2 ADP | cytosol | 3.6.1.41 | nsi:A6J88_12730 | -
rxn35428_c: ADP:ATP adenylyltransferase | ATP + ADP => Phosphate + H+ + AppppA | cytosol | 2.7.7.53 | pfi:PFC_04760 | -
rxn33573_c: ATP:IDP phosphotransferase | IDP + ATP <=> ADP + ITP | cytosol | 2.7.4.6 | nsi:A6J88_07675 | -
rxn32148_c: Inosine 5'-triphosphate pyrophosphohydrolase | ITP + H2O => IMP + PPi + 2 H+ | cytosol | 3.6.1.-, 3.6.1.19, 3.6.1.8 | gct:GC56T3_0826 or nmj:NM96_07085 | -
rxn14393_c: ATP:ADP phosphatransferase | => | several | - | nsi:A6J88_07675 | - Closed in the default model.
rxn33024_c: Gdp Phosphotransferase | ATP + GDP <=> ADP + GTP | cytosol | 2.7.4.6 | nsi:A6J88_07675 | -
rxn02517_c: Atp:Didp Phosphotransferase | dIDP + ATP <=> dITP + ADP | cytosol | 2.7.4.6 | nsi:A6J88_07675 | -
rxn02518_c: 2'-Deoxyinosine-5'-triphosphate pyrophosphohydrolase | dITP + H2O => dIMP + PPi + 2 H+ | cytosol | 3.6.1.-, 3.6.1.19 | gct:GC56T3_0826 or nmj:NM96_07085 | -
rxn28560_c: Adp-Ribose Pyrophosphatase | ADPribose + H2O => AMP + 2 H+ + ribose-5-phosphate | cytosol | 3.6.1.-, 3.6.1.13, 3.6.1.21 | dfo:Dform_01247 or nsi:A6J88_06810 | -
rxn35442_c: GTP:pyruvate 2-O-phosphotransferase | GDP + Phosphoenolpyruvate + H+ <=> Pyruvate + GTP | cytosol | 2.7.1.40 | nmj:NM96_12050 | -
rxn35430_c: dATP:pyruvate O2-phosphotransferase | Phosphoenolpyruvate + H+ + dGDP <=> Pyruvate + dGTP | cytosol | 2.7.1.40 | nmj:NM96_12050 | -
rxn35439_c: dATP:pyruvate 2-O-phosphotransferase | Phosphoenolpyruvate + H+ + dADP <=> Pyruvate + dATP | cytosol | 2.7.1.40 | nmj:NM96_12050 | -
rxn31847_c: Dadp Phosphotransferase | dADP + ATP <=> dATP + ADP | cytosol | 2.7.4.6 | nsi:A6J88_07675 | -
rxn32974_c: 2'-Deoxyguanosine 5'-triphosphate diphosphohydrolase | dGTP + H2O => PPi + 2 H+ + dGMP | cytosol | 3.6.1.-, 3.6.1.19 | gct:GC56T3_0826 or nmj:NM96_07085 | -
rxn32939_c: Dgmp Phosphotransferase | dGMP + ATP + H+ <=> dGDP + ADP | cytosol | 2.7.4.12, 2.7.4.8 | pje:CRM71_01200 or nsi:A6J88_07195 or btg:BTB_502p06140 | -
rxn33383_c: Dgdp Phosphotransferase | ATP + dGDP <=> ADP + dGTP | cytosol | 2.7.4.6 | nsi:A6J88_07675 | -
rxn01352_c: dGTP triphosphohydrolase | H2O + dGTP <=> Triphosphate + Deoxyguanosine + H+ | cytosol | 3.1.5.1 | dze:Dd1591_1137 or nsi:A6J88_00745 | -
rxn01444_c: ATP:deoxyguanosine 5'-phosphotransferase | ATP + Deoxyguanosine <=> ADP + H+ + dGMP | cytosol | 2.7.1.113 | nsi:A6J88_12010 | -
rxn32378_c: 2'-Deoxyguanosine 5'-monophosphate phosphohydrolase | H2O + dGMP => Deoxyguanosine + Phosphate | cytosol | 3.1.3.5 | nsi:A6J88_08215 or yre:HEC60_21095 or nsi:A6J88_11770 or bana:BARAN1_0251 or mdv:C5Q96_06450 | -
rxn30429_c: 2'-Deoxyguanosine 5'-diphosphate:oxidized-thioredoxin | GDP + trdrd <=> H2O + dGDP + trdox | cytosol | 1.17.4.1 | ter:Tery_0425 or nsf:FAH66_03915 or nsi:A6J88_11305 | -
rxn30428_c: 2'-Deoxyadenosine 5'-diphosphate:oxidized-thioredoxin | ADP + trdrd <=> H2O + dADP + trdox | cytosol | 1.17.4.1 | ter:Tery_0425 or nsf:FAH66_03915 or nsi:A6J88_11305 | -
rxn32473_c: Atp:Damp Phosphotransferase | ATP + H+ + dAMP <=> ADP + dADP | cytosol | 2.7.4.11, 2.7.4.3 | nsf:FAH66_02520 | -
rxn27685_c: Adenylokinase | ATP + AMP + H+ <=> 2 ADP | cytosol | 2.7.4.3 | nsf:FAH66_02520 | -
rxn37546_c: Phosphoribosylaminoimidazole-Succinocarboxamide Synthetase | ATP + L-Aspartate + 5'-Phosphoribosyl-4-carboxy-5-aminoimidazole => ADP + Phosphate + 2 H+ + SAICAR | cytosol | 6.3.2.6 | nsi:A6J88_11970 | -

Genes: nsi:A6J88_07200, nsi:A6J88_00350, syf:Synpcc7942_2454, smd:Smed_1386, nsi:A6J88_11675, pje:CRM71_01200, nsi:A6J88_07195, btg:BTB_502p06140, sno:Snov_3279, nmj:NM96_05725, pmob:HG718_01310, mee:DA075_27050, brk:CWS35_01960, rpa:RPA0753, nsi:A6J88_07320, taz:TREAZ_1731, lug:FPZ22_04235, gct:GC56T3_0826, nmj:NM96_07085, fre:Franean1_6440, oac:Oscil6304_5106, metu:GNH96_15220, lfs:HFV01_24045, ter:Tery_3412, nsi:A6J88_03320, meso:BSQ44_06400, pser:ABRG53_0221, nsi:A6J88_08275, acin:CBP34_04590, nmj:NM96_03510, bhm:D558_2621, nsi:A6J88_02930, nsi:A6J88_09420, nsi:A6J88_08990, tid:Thein_0147, tav:G4V39_10830, nsi:A6J88_08215, yre:HEC60_21095, nsi:A6J88_11770, bana:BARAN1_0251, mdv:C5Q96_06450, nel:NELON_06630, lsz:JCM16776_0247, nsi:A6J88_06640, nmj:NM96_04595, ftu:FTT_1317c, nsi:A6J88_10245, dze:Dd1591_1137, nsi:A6J88_00745, nsi:A6J88_07185, nmn:NMCC_1648, nmj:NM96_08420, nsi:A6J88_10410, dra:DR_2453, gps:C427_1952, nmj:NM96_03855, ssg:Selsp_1416, pfi:PFC_04760, nsi:A6J88_11710, nsf:FAH66_03800, nsi:A6J88_07675, dfo:Dform_01247, nsi:A6J88_06810, nmj:NM96_04070, nmj:NM96_12050, nsf:FAH66_02520, nsi:A6J88_12730, ter:Tery_0425, nsf:FAH66_03915, nsi:A6J88_11305, nsi:A6J88_11970, nmj:NM96_00100, nsi:A6J88_03105, ege:EM595_2836, nsi:A6J88_12010